One subsystem of 1056_or_mb1_mdr_rdr_dp_mb2_lib_bz_fix (JorgeAEP/JorgeEspejel_MasterThesis), a genome-scale metabolic model of an organism or community that the file does not name: 6 reactions and 3 genes.
The model file names no subsystems; reactions are grouped by the subsystem or pathway that their identifiers have in BiGG, VMH, KEGG or MetaCyc, so a group may be only a fragment of its pathway.

- Nicotinate + 0.5 O2 => 6-Hydroxynicotinate in the cytosol. Nicotinic acid 6 Hydroxylase, encoded by LGNGDG_01811 and LGNGDG_01812.
- 6-Hydroxynicotinate + 2 H+ + NADH + O2 => CO2 + 2,5-Dihydroxypyridine + H2O + NAD+ in the cytosol. 6 hydroxynicotinic acid monooxygenase (EC 1.14.13.114), encoded by LGNGDG_02173.
- 2,5-Dihydroxypyridine + O2 => H+ + N-Formyl maleamic acid in the cytosol. 2 5 dihydroxypyridine dioxygenase (EC 1.13.11.9), no gene assigned.
- H2O + N-Formyl maleamic acid => Formate + H+ + Maleamate in the cytosol. N Formyl maleate deformylase (EC 3.5.1.106), no gene assigned.
- H2O + Maleamate => Maleate + Ammonium in the cytosol. Pyrazinamidase (EC 3.5.1.107), no gene assigned.
- Maleate <=> Fumarate in the cytosol. Maleate cis trans isomerase (EC 5.2.1.1), no gene assigned.

Subsystem: Aromatic Compounds Degradation, Nicotinic acid pathway